Reactions with no subsystem in an organism or community that the file does not name (part 34 of 162)
Subsystem of consensus_com (YunliEricHsieh/IMIC), a genome-scale metabolic model of an organism or community that the file does not name. It holds 46886 reactions and 11786 genes.

7729. MNXR102562_c10
   H2O + MNXM5271 → MNXM9 + MNXM2029  (cytosol_10)

7730. MNXR145636_c10
   MNXM9 + MNXM1093344 → MNXM1106065 + MNXM1104039  (cytosol_10)

7731. MNXR145636_c10_r
   MNXM1106065 + MNXM1104039 → MNXM9 + MNXM1093344  (cytosol_10)

7732. MNXR145639_c10_r
   MNXM1106065 + MNXM1093344 → MNXM9 + MNXM1104130  (cytosol_10)

7733. MNXR145639_c10
   MNXM9 + MNXM1104130 → MNXM1106065 + MNXM1093344  (cytosol_10)

7734. MNXR145632_c10_r
   MNXM1106065 + MNXM1104617 → MNXM9 + MNXM1104039  (cytosol_10)

7735. MNXR103114_c10
   MNXM3 + MNXM9 → MNXM11 + MNXM40333  (cytosol_10)
   Genes: HLX51_05030

7736. MNXR103371_c10
   MNXM1 + MNXM40333 + MNXM73 → MNXM3 + MNXM23  (cytosol_10)
   Genes: HLX51_12570 or HLX51_13985

7737. MNXR153416_c10
   MNXM1 + MNXM23 + MNXM739945 → MNXM13 + MNXM622  (cytosol_10)

7738. MNXR153413_c10
   MNXM1 + MNXM738702 + MNXM622 → MNXM5 + MNXM730435  (cytosol_10)

7739. MNXR97815_c10
   MNXM5 + MNXM772 → MNXM1 + MNXM738702 + MNXM386  (cytosol_10)

7740. MNXR155694_c10
   MNXM1 + H2O + MNXM360 → MNXM729302 + MNXM452  (cytosol_10)
   Genes: HLX51_06955

7741. MNXR190952_c10
   MNXM1104207 + MNXM452 → MNXM1 + MNXM1103302 + MNXM572  (cytosol_10)
   Genes: HLX51_06245

7742. MNXR190283_c10
   MNXM1 + H2O + MNXM1103718 → MNXM729302 + MNXM1101474  (cytosol_10)
   Genes: HLX51_06955

7743. MNXR189586_c10
   MNXM1104899 + MNXM1101474 → MNXM1 + MNXM1102128 + MNXM1104391  (cytosol_10)
   Genes: HLX51_02370

7744. MNXR188728_c10
   MNXM1 + MNXM1102128 + MNXM73 → MNXM23 + MNXM1101474  (cytosol_10)
   Genes: HLX51_12570

7745. MNXR188393_c10
   MNXM1101474 + MNXM1105057 → MNXM1 + MNXM1102128 + MNXM738283  (cytosol_10)
   Genes: HLX51_03405

7746. MNXR146335_c10
   MNXM741334 + MNXM1102128 → H2O + MNXM572 + MNXM729079  (cytosol_10)
   Genes: HLX51_01870 and HLX51_01875

7747. MNXR146530_c10
   MNXM1 + MNXM738702 + MNXM729079 → MNXM5 + MNXM741334  (cytosol_10)
   Genes: HLX51_11605

7748. MNXR100086_c10
   H2O + MNXM5 + MNXM741173 → MNXM1 + MNXM738702 + MNXM20 + MNXM729302  (cytosol_10)
   Genes: HLX51_03135

7749. MNXR134418_c10
   MNXM1 + MNXM738702 + MNXM807 → MNXM5 + MNXM480  (cytosol_10)
   Genes: HLX51_11045

7750. MNXR188900_c10
   H2O + MNXM1104774 + MNXM480 → MNXM727276 + MNXM1563  (cytosol_10)

7751. MNXR104301_c10_r
   MNXM741173 + MNXM1563 → MNXM20 + MNXM729177  (cytosol_10)
   Genes: HLX51_05295 or HLX51_07260 or HLX51_11280

7752. MNXR95186_c10
   MNXM192 + MNXM20 → MNXM172 + MNXM741173  (cytosol_10)
   Genes: HLX51_03495 or HLX51_05295

7753. MNXR104540_c10
   H2O + MNXM172 + MNXM8 → 2 MNXM1 + MNXM25 + MNXM10  (cytosol_10)
   Genes: HLX51_02285 or HLX51_04390 or HLX51_13760

7754. MNXR100874_c10
   MNXM1 + MNXM10 + MNXM606 → H2O + MNXM8 + MNXM83  (cytosol_10)
   Genes: HLX51_12520

7755. MNXR190212_c10
   MNXM1103344 + 7 MNXM83 → 7 MNXM11 + MNXM731626  (cytosol_10)

7756. MNXR195375_c10
   MNXM1 + MNXM83 + MNXM731626 → MNXM11 + MNXM1137672  (cytosol_10)
   Genes: HLX51_00245

7757. MNXR146667_c10
   H2O + MNXM1137672 → MNXM1 + MNXM9 + MNXM733031  (cytosol_10)
   Genes: HLX51_01150

7758. MNXR190914_c10
   MNXM1 + MNXM738702 + MNXM281 → MNXM5 + MNXM1103936  (cytosol_10)
   Genes: HLX51_12695

7759. MNXR162626_c10
   MNXM735438 + MNXM1103936 + MNXM300 → MNXM29 + MNXM732620 + MNXM1102150  (cytosol_10)
   Genes: HLX51_05160 and HLX51_05165 and HLX51_05170

7760. MNXR188458_c10
   MNXM8 + MNXM1102150 → MNXM10 + MNXM511  (cytosol_10)
   Genes: HLX51_14735

7761. MNXR95714_c10
   MNXM1 + MNXM10 + MNXM732880 → MNXM8 + MNXM1255  (cytosol_10)
   Genes: HLX51_05045 or HLX51_13210

7762. MNXR95714_c10_r
   MNXM8 + MNXM1255 → MNXM1 + MNXM10 + MNXM732880  (cytosol_10)
   Genes: HLX51_05045 or HLX51_13210

7763. MNXR101871_c10
   MNXM1 + MNXM10 + MNXM12236 → MNXM8 + MNXM12233  (cytosol_10)
   Genes: HLX51_04640

7764. MNXR95004_c10
   H2O + MNXM479 + MNXM8 → 2 MNXM1 + MNXM10 + MNXM735208  (cytosol_10)
   Genes: HLX51_02785 or HLX51_13210

7765. MNXR101872_c10
   MNXM1 + MNXM10 + MNXM232 → MNXM8 + MNXM191  (cytosol_10)
   Genes: HLX51_04640

7766. MNXR191178_c10
   2 MNXM735438 + MNXM191 → 2 MNXM1 + MNXM232 + 2 MNXM1107906  (cytosol_10)

7767. MNXR191196_c10
   2 MNXM1 + 2 MNXM1107906 → MNXM735438 + MNXM732620  (cytosol_10)
   Genes: HLX51_08245 or HLX51_12425

7768. MNXR96455_c10
   2 MNXM732620 → 2 H2O + MNXM735438  (cytosol_10)
   Genes: HLX51_03365 or HLX51_08240 or HLX51_10140

7769. MNXR190541_c10
   MNXM735438 + 2 MNXM1105985 → 2 H2O + 2 MNXM1104649  (cytosol_10)
   Genes: HLX51_05910

7770. MNXR190958_c10
   H2O + MNXM1104649 → MNXM1104693  (cytosol_10)
   Genes: HLX51_04005 or HLX51_06330 or HLX51_08190

7771. MNXR188214_c10
   MNXM8 + MNXM1104693 → MNXM1 + MNXM10 + MNXM1104585  (cytosol_10)
   Genes: HLX51_03990 or HLX51_14855

7772. MNXR159744_c10
   H2O + MNXM10 → MNXM1093417  (cytosol_10)
   Genes: none (spontaneous)

7773. MNXR159748_c10_r
   MNXM1093417 → MNXM1093418  (cytosol_10)
   Genes: HLX51_09855

7774. MNXR159748_c10
   MNXM1093418 → MNXM1093417  (cytosol_10)
   Genes: HLX51_09855

7775. MNXR192001_c10
   MNXM10 + 2 MNXM735438 + 2 MNXM1107902 → MNXM1 + MNXM8 + 2 MNXM732398  (cytosol_10)
   Genes: HLX51_11365

7776. MNXR189560_c10
   MNXM1 + H2O + MNXM1103734 → MNXM729302 + MNXM1532  (cytosol_10)
   Genes: HLX51_10850

7777. MNXR188487_c10
   MNXM3 + MNXM729302 + MNXM1103300 → MNXM1 + MNXM11 + MNXM728294 + MNXM8  (cytosol_10)
   Genes: HLX51_14805

7778. MNXR97779_c10
   MNXM1 + MNXM738702 + MNXM959 → MNXM5 + MNXM593  (cytosol_10)
   Genes: HLX51_01750 or HLX51_03515

7779. MNXR159018_c10
   MNXM5 + MNXM734 → MNXM1 + MNXM738702 + MNXM1091741  (cytosol_10)
   Genes: HLX51_01750

7780. MNXR151686_c10
   MNXM1 + H2O + MNXM1104781 → MNXM726150  (cytosol_10)
   Genes: HLX51_08190

7781. MNXR151621_c10
   H2O + MNXM726150 → 2 MNXM1 + MNXM1105921 + MNXM727276  (cytosol_10)

7782. MNXR100553_c10
   MNXM1105921 + MNXM8 → MNXM1 + MNXM1105058 + MNXM10  (cytosol_10)

7783. MNXR102010_c10
   MNXM1 + MNXM10 + MNXM735438 → MNXM8 + MNXM732620  (cytosol_10)
   Genes: HLX51_02750

7784. MNXR100446_c10
   MNXM732620 + 2 MNXM490899 → 2 H2O + MNXM729383  (cytosol_10)
   Genes: HLX51_07230

7785. MNXR100098_c10
   MNXM1 + MNXM738702 + MNXM729383 → MNXM5 + 2 MNXM490899  (cytosol_10)
   Genes: HLX51_09665 or HLX51_10630 or HLX51_11500

7786. MNXR146810_c10
   MNXM736417 + MNXM490899 → MNXM726277  (cytosol_10)
   Genes: none (spontaneous)

7787. MNXR146812_c10
   MNXM8 + MNXM726277 → MNXM1 + MNXM10 + MNXM741595  (cytosol_10)
   Genes: HLX51_03360 or HLX51_09150

7788. MNXR145811_c10
   5 MNXM1 + 3 MNXM10 + MNXM107 → 2 H2O + 3 MNXM8 + MNXM729302  (cytosol_10)
   Genes: HLX51_07460

7789. MNXR188147_c10
   MNXM3 + MNXM729302 + MNXM1104385 → 3 MNXM1 + MNXM11 + MNXM728294 + MNXM1101285  (cytosol_10)
   Genes: HLX51_04725

7790. MNXR188121_c10
   MNXM1 + MNXM286 + MNXM1101285 → MNXM1103285 + MNXM735047  (cytosol_10)
   Genes: HLX51_00115

7791. MNXR146324_c10
   MNXM1103285 + MNXM741333 → H2O + MNXM436 + MNXM729075  (cytosol_10)
   Genes: HLX51_01870 or (HLX51_01870 and HLX51_01875)

7792. MNXR95613_c10
   MNXM1 + MNXM436 + MNXM73 → MNXM23 + MNXM344  (cytosol_10)
   Genes: HLX51_12570

7793. MNXR102391_c10
   MNXM3 + MNXM23 + MNXM60 → MNXM1 + MNXM40333 + MNXM9 + MNXM46  (cytosol_10)
   Genes: HLX51_10625 or HLX51_11205

7794. MNXR191053_c10
   3 MNXM1 + 2 MNXM738702 + MNXM402 + MNXM1106093 → H2O + 2 MNXM5 + MNXM314 + MNXM727276 + MNXM13  (cytosol_10)
   Genes: HLX51_13975

7795. MNXR191004_c10
   MNXM3 + MNXM314 + MNXM727276 → MNXM11 + MNXM728294 + MNXM1104283  (cytosol_10)
   Genes: HLX51_08350

7796. MNXR190984_c10
   H2O + MNXM1104283 → MNXM1 + MNXM314 + MNXM727276  (cytosol_10)
   Genes: HLX51_03320 or HLX51_12115

7797. MNXR99417_c10
   2 MNXM1 + MNXM738702 + MNXM726234 + MNXM731937 → H2O + MNXM5 + MNXM13 + MNXM740692 + MNXM162426  (cytosol_10)
   Genes: HLX51_08360

7798. MNXR95560_c10
   MNXM162426 + MNXM91053 → MNXM740692 + MNXM90512  (cytosol_10)
   Genes: HLX51_08915

7799. MNXR153305_c10
   MNXM90512 + MNXM1103718 → MNXM1 + MNXM11 + MNXM736327  (cytosol_10)
   Genes: HLX51_08910 and HLX51_10945

7800. MNXR99561_c10
   4 MNXM1 + MNXM735438 + 4 MNXM726711 → 2 H2O + 4 MNXM726712  (cytosol_10)
   Genes: HLX51_06150

7801. MNXR157435_c10
   2 MNXM1107753 + MNXM726712 → MNXM1107801  (cytosol_10)
   Genes: none (spontaneous)

7802. MNXR157435_c10_r
   MNXM1107801 → 2 MNXM1107753 + MNXM726712  (cytosol_10)
   Genes: none (spontaneous)

7803. MNXR191571_c10
   MNXM1107753 → MNXM89661  (cytosol_10)
   Genes: HLX51_13010

7804. MNXR191123_c10
   MNXM89661 → MNXM25 + MNXM69  (cytosol_10)
   Genes: HLX51_12710

7805. MNXR99641_c10
   MNXM25 + MNXM232 → MNXM737340 + MNXM191  (cytosol_10)
   Genes: HLX51_04835

7806. MNXR96093_c10
   MNXM737340 + MNXM1108206 → MNXM1 + MNXM25 + MNXM599  (cytosol_10)
   Genes: HLX51_04310

7807. MNXR153595_c10
   MNXM1 + MNXM1091982 → H2O + MNXM511  (cytosol_10)
   Genes: HLX51_04695

7808. MNXR188456_c10_r
   MNXM738702 + MNXM511 → MNXM5 + MNXM1102150  (cytosol_10)
   Genes: HLX51_10175

7809. MNXR145718_c10
   MNXM1 + MNXM738702 + MNXM1102150 → MNXM5 + MNXM1104393  (cytosol_10)
   Genes: HLX51_08305

7810. MNXR101242_c10
   MNXM5 + MNXM737787 → MNXM1 + MNXM738702 + MNXM2124  (cytosol_10)
   Genes: HLX51_12260

7811. MNXR99896_c10
   MNXM1 + MNXM738702 + MNXM1280 → MNXM5 + MNXM9 + MNXM1093051  (cytosol_10)
   Genes: HLX51_12330

7812. MNXR103352_c10
   H2O + MNXM8 + MNXM1093051 → 2 MNXM1 + MNXM10 + MNXM741173  (cytosol_10)
   Genes: HLX51_01930 or HLX51_14310

7813. MNXR102303_c10
   2 MNXM1 + MNXM10 + MNXM1105060 → MNXM114 + MNXM8  (cytosol_10)
   Genes: HLX51_06555

7814. MNXR192608_c10
   MNXM114 + MNXM1105937 → MNXM1105762 + MNXM1105060  (cytosol_10)
   Genes: HLX51_01930

7815. MNXR106651_c10
   2 H2O + MNXM5 + MNXM1105060 → MNXM1 + MNXM738702 + MNXM741173  (cytosol_10)
   Genes: HLX51_01930 or HLX51_02285 or HLX51_03970 or HLX51_04390 or HLX51_10095 or HLX51_13265 or HLX51_13760 or HLX51_13905 or HLX51_14310

7816. MNXR144949_c10
   MNXM1 + MNXM738702 + MNXM1108073 → MNXM5 + MNXM9 + MNXM739945  (cytosol_10)
   Genes: HLX51_05775

7817. MNXR101443_c10
   MNXM5 + MNXM1107192 → MNXM738702 + MNXM23 + MNXM13  (cytosol_10)
   Genes: HLX51_10505

7818. MNXR188625_c10
   MNXM23 + MNXM727276 + MNXM8 → MNXM13 + MNXM1104266 + MNXM10  (cytosol_10)
   Genes: HLX51_09090 or HLX51_14915 or (HLX51_10890 and HLX51_13955)

7819. MNXR106704_c10
   2 MNXM1 + MNXM10 + MNXM735438 + MNXM730078 → H2O + MNXM13 + MNXM8 + MNXM731896  (cytosol_10)
   Genes: HLX51_04545

7820. MNXR153133_c10
   MNXM735438 + MNXM731896 → MNXM726702  (cytosol_10)
   Genes: HLX51_04090

7821. MNXR151415_c10
   H2O + MNXM726702 → 2 MNXM1 + MNXM39 + MNXM733877  (cytosol_10)

7822. MNXR157547_c10
   6 MNXM1 + MNXM3 + MNXM1103553 → MNXM728294 + MNXM1094024  (cytosol_10)

7823. MNXR157555_c10
   H2O + MNXM1094024 → 8 MNXM1 + MNXM9 + MNXM1189  (cytosol_10)
   Genes: HLX51_04650

7824. MNXR188692_c10
   H2O + MNXM1189 → MNXM11 + MNXM1103285  (cytosol_10)
   Genes: HLX51_03795

7825. MNXR188179_c10
   MNXM1 + MNXM1103285 + MNXM73 → MNXM23 + MNXM1103553  (cytosol_10)
   Genes: HLX51_12570

7826. MNXR189646_c10
   H2O + MNXM1103553 → MNXM1 + MNXM397 + MNXM39  (cytosol_10)
   Genes: HLX51_03580

7827. MNXR100291_c10
   MNXM1 + MNXM738702 + MNXM20 + MNXM37 → MNXM5 + 2 MNXM741173  (cytosol_10)
   Genes: HLX51_08100 or (HLX51_07025 and HLX51_08100)

7828. MNXR145743_c10
   MNXM5 + 2 MNXM726899 → MNXM1 + MNXM738702 + MNXM12305  (cytosol_10)
   Genes: HLX51_10630

7829. MNXR145743_c10_r
   MNXM1 + MNXM738702 + MNXM12305 → MNXM5 + 2 MNXM726899  (cytosol_10)
   Genes: HLX51_10630

7830. MNXR149699_c10
   MNXM5 + MNXM736788 → MNXM1 + MNXM738702 + MNXM736874  (cytosol_10)
   Genes: HLX51_03610

7831. MNXR192594_c10
   MNXM1 + MNXM1105936 + MNXM1104451 → MNXM13 + MNXM1105762 + MNXM1104270  (cytosol_10)
   Genes: HLX51_09300 or HLX51_10030

7832. MNXR189818_c10_r
   MNXM1105762 + MNXM1104673 → MNXM1105936 + MNXM1106156  (cytosol_10)
   Genes: HLX51_05850

7833. MNXR99245_c10
   6 H2O + MNXM3 + MNXM314 + 7 MNXM727276 + 6 MNXM8 + 6 MNXM1105936 → 6 MNXM1 + MNXM11 + MNXM728294 + 7 MNXM1104266 + 6 MNXM10 + 6 MNXM1105762  (cytosol_10)
   Genes: HLX51_03990 and HLX51_14530

7834. MNXR195416_c10
   MNXM1 + MNXM10 + MNXM1467 → MNXM8 + MNXM1137654  (cytosol_10)
   Genes: HLX51_14855

7835. MNXR95015_c10
   H2O + MNXM8 + MNXM2687 → 2 MNXM1 + MNXM10 + MNXM733010  (cytosol_10)
   Genes: HLX51_01930

7836. MNXR195381_c10
   MNXM1 + MNXM10 + MNXM735438 + MNXM982 → H2O + MNXM8 + MNXM1137688 + MNXM736417  (cytosol_10)
   Genes: HLX51_08275

7837. MNXR95732_c10
   H2O + MNXM8 + MNXM736417 → 2 MNXM1 + MNXM10 + MNXM39  (cytosol_10)
   Genes: HLX51_03360 or HLX51_03970 or HLX51_06035 or HLX51_09130 or HLX51_09150 or HLX51_15030

7838. MNXR99876_c10
   MNXM1 + MNXM10 + MNXM77 → MNXM8 + MNXM66  (cytosol_10)
   Genes: HLX51_14220

7839. MNXR135826_c10
   2 MNXM1 + MNXM66 + MNXM1469 → MNXM91053 + MNXM740696  (cytosol_10)
   Genes: HLX51_13980

7840. MNXR145557_c10
   MNXM1106093 + MNXM740696 → MNXM727276 + MNXM731940  (cytosol_10)
   Genes: HLX51_03375 or HLX51_03980 or HLX51_06325 or HLX51_08350 or HLX51_08415 or HLX51_09190 or HLX51_11220 or HLX51_13970

7841. MNXR154384_c10
   MNXM3 + MNXM727276 + MNXM1092439 → MNXM11 + MNXM728294 + MNXM6020  (cytosol_10)
   Genes: HLX51_09190

7842. MNXR162530_c10
   MNXM6020 → H2O + MNXM1092825  (cytosol_10)
   Genes: HLX51_08375

7843. MNXR156102_c10_r
   H2O + MNXM1092825 → MNXM1091778  (cytosol_10)
   Genes: HLX51_04005

7844. MNXR156102_c10
   MNXM1091778 → H2O + MNXM1092825  (cytosol_10)
   Genes: HLX51_04005

7845. MNXR162530_c10_r
   H2O + MNXM1092825 → MNXM6020  (cytosol_10)
   Genes: HLX51_08375

7846. MNXR162545_c10
   H2O + MNXM6020 → MNXM1 + MNXM727276 + MNXM1092439  (cytosol_10)

7847. MNXR145076_c10
   MNXM1 + MNXM738702 + MNXM731032 → MNXM5 + MNXM1453 + MNXM90886  (cytosol_10)
   Genes: HLX51_07340

7848. MNXR99850_c10
   MNXM1453 → MNXM405  (cytosol_10)
   Genes: HLX51_07375 or HLX51_14305

7849. MNXR103095_c10
   2 MNXM405 → MNXM1 + 2 H2O + MNXM554  (cytosol_10)
   Genes: HLX51_07370

7850. MNXR188177_c10
   MNXM1 + H2O + MNXM1103553 → MNXM729302 + MNXM1102152  (cytosol_10)
   Genes: none (spontaneous)

7851. MNXR188541_c10
   H2O + MNXM1102152 → MNXM1 + MNXM11 + MNXM1104385  (cytosol_10)
   Genes: HLX51_03795 or HLX51_08770

7852. MNXR188149_c10
   H2O + MNXM3 + MNXM37 + MNXM1104385 → 2 MNXM1 + MNXM11 + MNXM728294 + MNXM741173 + MNXM1101285  (cytosol_10)
   Genes: HLX51_04725

7853. MNXR145141_c10
   MNXM1 + H2O + MNXM733114 → MNXM729302 + MNXM174  (cytosol_10)
   Genes: HLX51_09670

7854. MNXR189022_c10
   MNXM1104453 + MNXM174 → MNXM11 + MNXM1104385  (cytosol_10)
   Genes: HLX51_02700

7855. MNXR188525_c10
   H2O + MNXM1104385 → MNXM9 + MNXM1103769  (cytosol_10)
   Genes: HLX51_10110

7856. MNXR188726_c10
   MNXM9 + MNXM1103769 → MNXM174 + MNXM1103205  (cytosol_10)
   Genes: HLX51_04205

7857. MNXR188732_c10_r
   MNXM761 + MNXM1103205 → MNXM9 + MNXM1104207  (cytosol_10)

7858. MNXR188732_c10
   MNXM9 + MNXM1104207 → MNXM761 + MNXM1103205  (cytosol_10)

7859. MNXR133772_c10_r
   MNXM158 + MNXM1103205 → MNXM9 + MNXM1103104  (cytosol_10)
   Genes: HLX51_03810

7860. MNXR190950_c10
   MNXM394 + MNXM1103104 → MNXM1 + MNXM152 + MNXM1104823  (cytosol_10)
   Genes: HLX51_06245

7861. MNXR97804_c10_r
   MNXM40333 + MNXM152 → MNXM3 + MNXM257  (cytosol_10)
   Genes: HLX51_12035

7862. MNXR102035_c10
   H2O + MNXM257 → MNXM9 + MNXM420  (cytosol_10)
   Genes: HLX51_10110

7863. MNXR146568_c10
   MNXM9 + MNXM420 → MNXM386 + MNXM1108138  (cytosol_10)
   Genes: HLX51_03810

7864. MNXR146101_c10
   MNXM1108138 → MNXM732594  (cytosol_10)

7865. MNXR153400_c10
   MNXM732594 → MNXM75 + MNXM739945  (cytosol_10)
   Genes: HLX51_04215

7866. MNXR103011_c10
   MNXM37 + MNXM1104056 + MNXM739945 → MNXM1 + 3 H2O + MNXM9 + MNXM741173 + MNXM161  (cytosol_10)
   Genes: HLX51_03050

7867. MNXR146192_c10_r
   MNXM1 + 3 H2O + MNXM9 + MNXM741173 + MNXM161 → MNXM37 + MNXM145 + MNXM739945  (cytosol_10)
   Genes: HLX51_03050

7868. MNXR190886_c10
   MNXM145 → MNXM39 + MNXM1102294  (cytosol_10)
   Genes: HLX51_10840

7869. rxn90072_c10
   MNXM1 + MNXM39 → MNXM13 + MNXM1108018  (cytosol_10)
   Genes: HLX51_08185

7870. MNXR99616_c10_r
   MNXM618 + MNXM39 → MNXM291 + MNXM738242  (cytosol_10)
   Genes: HLX51_14835

7871. MNXR189251_c10
   MNXM1104266 + MNXM291 → MNXM26 + MNXM618  (cytosol_10)
   Genes: HLX51_09305

7872. MNXR106436_c10
   MNXM3 + MNXM727276 + MNXM26 → MNXM1104266 + MNXM40333 + MNXM9  (cytosol_10)
   Genes: HLX51_12960

7873. MNXR147175_c10
   MNXM1104266 + MNXM458 → MNXM26 + MNXM1104300  (cytosol_10)
   Genes: HLX51_11940

7874. MNXR189032_c10
   MNXM3 + MNXM26 → MNXM11 + MNXM1103443  (cytosol_10)
   Genes: HLX51_04195 or HLX51_06415 or HLX51_07620 or HLX51_11925 or HLX51_13780

7875. MNXR189030_c10
   MNXM727276 + MNXM1103443 → MNXM1 + MNXM728294 + MNXM1104266  (cytosol_10)
   Genes: HLX51_04195 or HLX51_06415 or HLX51_07620 or HLX51_11925 or HLX51_13780

7876. MNXR190844_c10
   H2O + MNXM1104266 + MNXM46 → MNXM1 + MNXM727276 + MNXM1107753  (cytosol_10)
   Genes: HLX51_07265

7877. MNXR154367_c10
   MNXM1107753 → H2O + MNXM1092518  (cytosol_10)
   Genes: HLX51_08955

7878. MNXR191427_c10
   H2O + MNXM1092518 → MNXM89661  (cytosol_10)
   Genes: HLX51_08955

7879. MNXR191121_c10
   MNXM5 + MNXM89661 → MNXM738702 + MNXM13 + MNXM20  (cytosol_10)

7880. MNXR95388_c10
   MNXM20 + MNXM817 → MNXM741173 + MNXM1062  (cytosol_10)
   Genes: HLX51_05295 or HLX51_11280

7881. MNXR95388_c10_r
   MNXM741173 + MNXM1062 → MNXM20 + MNXM817  (cytosol_10)
   Genes: HLX51_05295 or HLX51_11280

7882. MNXR190634_c10
   MNXM727276 + MNXM8 + MNXM20 → MNXM13 + MNXM1104774 + MNXM10  (cytosol_10)
   Genes: HLX51_10895

7883. MNXR152292_c10
   MNXM1 + MNXM10 + MNXM730235 → MNXM8 + MNXM1106144  (cytosol_10)
   Genes: HLX51_11365

7884. MNXR152292_c10_r
   MNXM8 + MNXM1106144 → MNXM1 + MNXM10 + MNXM730235  (cytosol_10)
   Genes: HLX51_11365

7885. MNXR107392_c10
   MNXM1 + MNXM10 + MNXM835 → MNXM8 + MNXM3002  (cytosol_10)
   Genes: HLX51_05045

7886. MNXR107392_c10_r
   MNXM8 + MNXM3002 → MNXM1 + MNXM10 + MNXM835  (cytosol_10)
   Genes: HLX51_05045

7887. MNXR107599_c10
   MNXM1 + MNXM10 + MNXM735438 + MNXM737 → H2O + MNXM8 + MNXM850  (cytosol_10)

7888. MNXR105348_c10_r
   2 MNXM1 + MNXM10 + MNXM850 → H2O + MNXM8 + MNXM4270  (cytosol_10)
   Genes: HLX51_02285 or HLX51_03970 or HLX51_04390 or HLX51_05120 or HLX51_05640 or HLX51_07650 or HLX51_08970 or HLX51_09130 or HLX51_10095 or HLX51_13265 or HLX51_13760 or HLX51_13905

7889. MNXR105348_c10
   H2O + MNXM8 + MNXM4270 → 2 MNXM1 + MNXM10 + MNXM850  (cytosol_10)
   Genes: HLX51_02285 or HLX51_03970 or HLX51_04390 or HLX51_05120 or HLX51_05640 or HLX51_07650 or HLX51_08970 or HLX51_09130 or HLX51_10095 or HLX51_13265 or HLX51_13760 or HLX51_13905

7890. MNXR107871_c10
   MNXM1 + MNXM10 + MNXM1103496 → MNXM716 + MNXM8  (cytosol_10)
   Genes: HLX51_03970 or HLX51_04390 or HLX51_05120 or HLX51_05640 or HLX51_05775 or HLX51_05850 or HLX51_07650 or HLX51_08970 or HLX51_09130 or HLX51_10095 or HLX51_13265 or HLX51_13760 or HLX51_13905

7891. MNXR95191_c10
   H2O + MNXM8 + MNXM422 → 2 MNXM1 + MNXM192 + MNXM10  (cytosol_10)
   Genes: HLX51_03970 or HLX51_07650 or HLX51_08970 or HLX51_09130 or HLX51_13210

7892. MNXR126204_c10
   MNXM1 + MNXM10 + MNXM1104649 → MNXM8 + MNXM1105985  (cytosol_10)
   Genes: HLX51_11200 or HLX51_11335

7893. MNXR135216_c10
   MNXM1105985 + MNXM1277 → MNXM727276 + MNXM738205  (cytosol_10)
   Genes: HLX51_10890

7894. MNXR154385_c10
   MNXM3 + MNXM727276 + MNXM1092441 → MNXM11 + MNXM728294 + MNXM1092440  (cytosol_10)
   Genes: HLX51_09190

7895. MNXR162533_c10
   MNXM1092440 → H2O + MNXM1092821  (cytosol_10)
   Genes: HLX51_08375

7896. MNXR156111_c10_r
   H2O + MNXM1092821 → MNXM1091775  (cytosol_10)
   Genes: HLX51_04005

7897. MNXR156111_c10
   MNXM1091775 → H2O + MNXM1092821  (cytosol_10)
   Genes: HLX51_04005

7898. MNXR162533_c10_r
   H2O + MNXM1092821 → MNXM1092440  (cytosol_10)
   Genes: HLX51_08375

7899. MNXR162546_c10
   H2O + MNXM1092440 → MNXM1 + MNXM727276 + MNXM1092441  (cytosol_10)

7900. MNXR100336_c10
   MNXM1 + MNXM738702 + MNXM392 → MNXM5 + MNXM732052  (cytosol_10)

7901. MNXR104541_c10
   H2O + MNXM5 + MNXM172 → 2 MNXM1 + MNXM738702 + MNXM25  (cytosol_10)
   Genes: HLX51_02285 or HLX51_04390 or HLX51_13760

7902. MNXR145290_c10
   MNXM1 + MNXM1455 → H2O + MNXM13 + MNXM730763  (cytosol_10)
   Genes: HLX51_12590

7903. MNXR146413_c10
   MNXM737787 + MNXM730763 → H2O + MNXM741553 + MNXM739945  (cytosol_10)
   Genes: HLX51_12585 or HLX51_13960 or (HLX51_12580 and HLX51_12585)

7904. MNXR146192_c10
   MNXM37 + MNXM145 + MNXM739945 → MNXM1 + 3 H2O + MNXM9 + MNXM741173 + MNXM161  (cytosol_10)
   Genes: HLX51_03050

7905. MNXR159003_c10
   MNXM1 + 7 MNXM83 + MNXM728266 → 7 MNXM11 + MNXM1137672  (cytosol_10)
   Genes: HLX51_00245

7906. MNXR145320_c10
   MNXM1 + MNXM738702 + MNXM726902 → MNXM5 + MNXM1202  (cytosol_10)
   Genes: HLX51_01750

7907. MNXR190908_c10
   MNXM1202 → H2O + MNXM1103447  (cytosol_10)
   Genes: HLX51_01765

7908. MNXR188589_c10
   MNXM727276 + MNXM1103447 + MNXM8 → MNXM13 + MNXM10 + MNXM1105985  (cytosol_10)
   Genes: HLX51_09090 or HLX51_10895

7909. MNXR152340_c10
   MNXM1 + MNXM10 + MNXM731472 → MNXM8 + MNXM1107410  (cytosol_10)
   Genes: HLX51_05215

7910. MNXR152000_c10
   MNXM3 + MNXM1105732 + MNXM1107410 → MNXM1 + MNXM40333 + MNXM9 + MNXM732162  (cytosol_10)
   Genes: HLX51_10750

7911. MNXR188295_c10
   MNXM1 + MNXM738702 + MNXM1101302 → MNXM5 + MNXM1202  (cytosol_10)
   Genes: HLX51_01750

7912. MNXR188296_c10
   MNXM5 + MNXM1202 → MNXM1 + MNXM738702 + MNXM1105131  (cytosol_10)
   Genes: HLX51_01750

7913. MNXR188296_c10_r
   MNXM1 + MNXM738702 + MNXM1105131 → MNXM5 + MNXM1202  (cytosol_10)
   Genes: HLX51_01750

7914. MNXR97360_c10
   MNXM1202 → H2O + MNXM94056  (cytosol_10)
   Genes: HLX51_01765

7915. MNXR145320_c10_r
   MNXM5 + MNXM1202 → MNXM1 + MNXM738702 + MNXM726902  (cytosol_10)
   Genes: HLX51_01750

7916. MNXR188301_c10
   23 MNXM1 + 16 MNXM738702 + MNXM1104266 + 8 MNXM1106093 → 7 H2O + 16 MNXM5 + MNXM236 + 9 MNXM727276 + 8 MNXM13  (cytosol_10)
   Genes: (HLX51_12695 and HLX51_13985) or (HLX51_01050 and HLX51_12695 and HLX51_13985)

7917. MNXR153511_c10
   8 H2O + MNXM3 + MNXM236 + 9 MNXM727276 + 8 MNXM8 + 8 MNXM1105936 → 8 MNXM1 + MNXM11 + MNXM728294 + 9 MNXM1104266 + 8 MNXM10 + 8 MNXM1105762  (cytosol_10)
   Genes: HLX51_03990 and HLX51_14530

7918. MNXR108578_c10
   2 MNXM1 + 2 MNXM10 + MNXM735438 + MNXM1182 → H2O + 2 MNXM8 + MNXM732203  (cytosol_10)
   Genes: HLX51_06135

7919. MNXR95314_c10
   MNXM8 + MNXM164739 → MNXM1 + MNXM10 + MNXM739105  (cytosol_10)

7920. MNXR134417_c10
   MNXM1 + MNXM10 + MNXM1137652 → H2O + MNXM8 + MNXM480  (cytosol_10)
   Genes: HLX51_11045

7921. MNXR190690_c10
   H2O + MNXM1104266 + MNXM480 → MNXM727276 + MNXM1872  (cytosol_10)

7922. MNXR190690_c10_r
   MNXM727276 + MNXM1872 → H2O + MNXM1104266 + MNXM480  (cytosol_10)

7923. MNXR109490_c10
   MNXM1104266 + MNXM1104944 → MNXM1 + MNXM727276 + MNXM1105798  (cytosol_10)

7924. MNXR106519_c10
   MNXM1 + MNXM1105798 + MNXM1101474 → MNXM11 + MNXM1104529  (cytosol_10)
   Genes: HLX51_04255

7925. MNXR146653_c10
   MNXM73 + MNXM1104529 → MNXM9 + MNXM731472  (cytosol_10)
   Genes: HLX51_14230

7926. MNXR152004_c10
   MNXM1 + MNXM738702 + MNXM731472 → MNXM5 + MNXM1107410  (cytosol_10)
   Genes: HLX51_05215 or HLX51_08345

7927. MNXR140928_c10
   MNXM3 + MNXM1107671 + MNXM1107410 → MNXM1 + MNXM40333 + MNXM9 + MNXM1446  (cytosol_10)

7928. MNXR148841_c10
   MNXM3 + MNXM1104679 + MNXM1446 → MNXM1 + MNXM40333 + MNXM9 + MNXM732168  (cytosol_10)

7929. MNXR100915_c10
   22 MNXM1 + 15 MNXM738702 + MNXM1104266 + 8 MNXM1106093 → 7 H2O + 15 MNXM5 + MNXM1107708 + 9 MNXM727276 + 8 MNXM13  (cytosol_10)
   Genes: (HLX51_12695 and HLX51_13985) or (HLX51_01050 and HLX51_12695 and HLX51_13985)

7930. MNXR151340_c10
   MNXM3 + MNXM1107708 + MNXM727276 → MNXM11 + MNXM728294 + MNXM1105956  (cytosol_10)
   Genes: HLX51_08350

7931. MNXR135910_c10
   MNXM1105956 → MNXM1104783  (cytosol_10)
   Genes: HLX51_05975 or HLX51_06330 or HLX51_08190

7932. MNXR135910_c10_r
   MNXM1104783 → MNXM1105956  (cytosol_10)
   Genes: HLX51_05975 or HLX51_06330 or HLX51_08190

7933. MNXR180668_c10
   H2O + MNXM1105956 → MNXM1 + MNXM1107708 + MNXM727276  (cytosol_10)
   Genes: HLX51_12115

7934. MNXR99246_c10
   8 H2O + MNXM3 + MNXM1107708 + 9 MNXM727276 + 8 MNXM8 + 7 MNXM1105936 → 8 MNXM1 + MNXM11 + MNXM728294 + 9 MNXM1104266 + 8 MNXM10 + 7 MNXM1105762  (cytosol_10)
   Genes: HLX51_03990 and HLX51_14530

7935. MNXR134584_c10
   MNXM10 + MNXM735438 + MNXM1094294 → H2O + MNXM8 + MNXM736072  (cytosol_10)
   Genes: HLX51_14390

7936. MNXR95708_c10
   MNXM8 + MNXM729800 → MNXM1 + MNXM10 + MNXM736417  (cytosol_10)
   Genes: HLX51_05045

7937. MNXR100555_c10
   MNXM1 + MNXM1105939 + MNXM10 → MNXM8 + MNXM1104364  (cytosol_10)
   Genes: HLX51_04610

7938. MNXR152451_c10_r
   MNXM1 + MNXM1104364 → H2O + MNXM1108440  (cytosol_10)
   Genes: HLX51_04005

7939. MNXR152451_c10
   H2O + MNXM1108440 → MNXM1 + MNXM1104364  (cytosol_10)
   Genes: HLX51_04005

7940. MNXR188305_c10
   17 MNXM1 + 12 MNXM738702 + MNXM1104266 + 6 MNXM1106093 → 5 H2O + 12 MNXM5 + MNXM314 + 7 MNXM727276 + 6 MNXM13  (cytosol_10)
   Genes: (HLX51_12695 and HLX51_13985) or (HLX51_01050 and HLX51_12695 and HLX51_13985)

7941. MNXR151221_c10
   MNXM3 + MNXM314 + MNXM740696 → MNXM1 + MNXM11 + MNXM728294 + MNXM728548  (cytosol_10)
   Genes: HLX51_10635

7942. MNXR100923_c10
   19 MNXM1 + 13 MNXM738702 + MNXM1104266 + 7 MNXM1106093 → 6 H2O + 13 MNXM5 + MNXM1107900 + 8 MNXM727276 + 7 MNXM13  (cytosol_10)
   Genes: (HLX51_12695 and HLX51_13985) or (HLX51_01050 and HLX51_12695 and HLX51_13985)

7943. MNXR191012_c10
   MNXM3 + MNXM1107900 + MNXM727276 → MNXM11 + MNXM728294 + MNXM1106135  (cytosol_10)
   Genes: HLX51_08350

7944. MNXR190846_c10
   MNXM1106135 → MNXM1104633  (cytosol_10)
   Genes: HLX51_05975 or HLX51_06330 or HLX51_08190

7945. MNXR190846_c10_r
   MNXM1104633 → MNXM1106135  (cytosol_10)
   Genes: HLX51_05975 or HLX51_06330 or HLX51_08190

7946. MNXR151192_c10
   H2O + MNXM1106135 → MNXM1 + MNXM1107900 + MNXM727276  (cytosol_10)
   Genes: HLX51_03320 or HLX51_12115

7947. MNXR99247_c10
   7 H2O + MNXM3 + MNXM1107900 + 8 MNXM727276 + 7 MNXM8 + 6 MNXM1105936 → 7 MNXM1 + MNXM11 + MNXM728294 + 8 MNXM1104266 + 7 MNXM10 + 6 MNXM1105762  (cytosol_10)
   Genes: HLX51_03990 and HLX51_14530

7948. MNXR134764_c10
   MNXM1 + MNXM10 + MNXM735438 + MNXM731637 → H2O + MNXM8 + MNXM586  (cytosol_10)
   Genes: HLX51_04545

7949. MNXR134765_c10
   MNXM1 + MNXM10 + MNXM735438 + MNXM586 → H2O + MNXM8 + MNXM738452  (cytosol_10)
   Genes: HLX51_04545

7950. MNXR152946_c10
   H2O + MNXM8 + MNXM473 → 2 MNXM1 + MNXM10 + MNXM737265  (cytosol_10)
   Genes: HLX51_02785 or HLX51_03970 or HLX51_13210

7951. MNXR145716_c10
   MNXM1 + MNXM10 + MNXM1102150 → MNXM8 + MNXM1104393  (cytosol_10)
   Genes: HLX51_08305

7952. MNXR95744_c10
   H2O + MNXM8 + MNXM518 → 2 MNXM1 + MNXM10 + MNXM383  (cytosol_10)
   Genes: HLX51_02785 or HLX51_03970 or HLX51_07650 or HLX51_08970 or HLX51_13210

7953. MNXR148726_c10
   MNXM1 + MNXM10 + MNXM728706 → MNXM8 + MNXM728734  (cytosol_10)
   Genes: HLX51_03375 or HLX51_03980 or HLX51_06325 or HLX51_08350 or HLX51_08415 or HLX51_09190 or HLX51_11220

7954. MNXR149053_c10
   MNXM1 + MNXM728734 + MNXM731940 → MNXM13 + MNXM728607 + MNXM740696  (cytosol_10)
   Genes: HLX51_03375 or HLX51_03980 or HLX51_06325 or HLX51_08350 or HLX51_08415 or HLX51_09190 or HLX51_11220 or HLX51_13975 or HLX51_13985

7955. MNXR152676_c10_r
   MNXM1 + MNXM738702 + MNXM728607 → MNXM5 + MNXM733050  (cytosol_10)
   Genes: HLX51_03375 or HLX51_03980 or HLX51_06325 or HLX51_08350 or HLX51_08415 or HLX51_09190 or HLX51_11220

7956. MNXR106443_c10
   H2O + MNXM5 + MNXM770 → 2 MNXM1 + MNXM738702 + MNXM20  (cytosol_10)
   Genes: HLX51_02285 or HLX51_03970 or HLX51_04020 or HLX51_04390 or HLX51_05120 or HLX51_05640 or HLX51_05850 or HLX51_07650 or HLX51_08970 or HLX51_09130 or HLX51_10095 or HLX51_13265 or HLX51_13760 or HLX51_13905

7957. MNXR189688_c10
   20 MNXM1 + 14 MNXM738702 + MNXM1104266 + 7 MNXM1106093 → 6 H2O + 14 MNXM5 + MNXM108 + 8 MNXM727276 + 7 MNXM13  (cytosol_10)
   Genes: (HLX51_12695 and HLX51_13985) or (HLX51_12925 and HLX51_13985) or (HLX51_01050 and HLX51_12695 and HLX51_13985)

7958. MNXR191008_c10
   MNXM3 + MNXM108 + MNXM727276 → MNXM11 + MNXM728294 + MNXM1106160  (cytosol_10)
   Genes: HLX51_08350

7959. MNXR190986_c10
   H2O + MNXM1106160 → MNXM1 + MNXM108 + MNXM727276  (cytosol_10)
   Genes: HLX51_03320 or HLX51_12115

7960. MNXR153509_c10
   7 H2O + MNXM3 + MNXM108 + 8 MNXM727276 + 7 MNXM8 + 7 MNXM1105936 → 7 MNXM1 + MNXM11 + MNXM728294 + 8 MNXM1104266 + 7 MNXM10 + 7 MNXM1105762  (cytosol_10)
   Genes: HLX51_03990 and HLX51_14530

7961. MNXR149084_c10
   MNXM1 + MNXM10 + MNXM728724 → MNXM8 + MNXM728548  (cytosol_10)
   Genes: HLX51_03375 or HLX51_03980 or HLX51_06325 or HLX51_08350 or HLX51_08415 or HLX51_09190 or HLX51_11220

7962. MNXR149091_c10
   MNXM1 + MNXM728548 + MNXM731940 → MNXM13 + MNXM728603 + MNXM740696  (cytosol_10)
   Genes: HLX51_03375 or HLX51_03980 or HLX51_06325 or HLX51_08350 or HLX51_08415 or HLX51_09190 or HLX51_11220 or HLX51_13975 or HLX51_13985

7963. MNXR152666_c10_r
   MNXM1 + MNXM738702 + MNXM728603 → MNXM5 + MNXM733097  (cytosol_10)
   Genes: HLX51_03375 or HLX51_03980 or HLX51_06325 or HLX51_08350 or HLX51_08415 or HLX51_09190 or HLX51_11220

7964. MNXR106650_c10
   MNXM5 + MNXM727276 + MNXM244 → MNXM738702 + MNXM13 + MNXM1104266  (cytosol_10)
   Genes: HLX51_04020 or HLX51_05850

7965. MNXR188337_c10
   H2O + MNXM1104266 + MNXM69 → MNXM1 + MNXM727276 + MNXM1107192  (cytosol_10)
   Genes: HLX51_12715

7966. MNXR101439_c10
   MNXM8 + MNXM1107192 → MNXM1 + MNXM10 + MNXM46  (cytosol_10)
   Genes: HLX51_02240

7967. MNXR148945_c10
   MNXM1 + MNXM10 + MNXM728708 → MNXM8 + MNXM726235  (cytosol_10)
   Genes: HLX51_03375 or HLX51_03980 or HLX51_06325 or HLX51_08350 or HLX51_08415 or HLX51_09190 or HLX51_11220

7968. MNXR148953_c10
   MNXM1 + MNXM726235 + MNXM731940 → MNXM13 + MNXM728615 + MNXM740696  (cytosol_10)
   Genes: HLX51_03375 or HLX51_03980 or HLX51_06325 or HLX51_08350 or HLX51_08415 or HLX51_09190 or HLX51_11220 or HLX51_13975 or HLX51_13985

7969. MNXR152663_c10_r
   MNXM1 + MNXM738702 + MNXM728615 → MNXM5 + MNXM728567  (cytosol_10)
   Genes: HLX51_03375 or HLX51_03980 or HLX51_06325 or HLX51_08350 or HLX51_08415 or HLX51_09190 or HLX51_11220

7970. MNXR106663_c10
   MNXM5 + MNXM727276 + MNXM244 → MNXM1 + MNXM738702 + MNXM1106093  (cytosol_10)
   Genes: HLX51_04020 or HLX51_05850

7971. MNXR188377_c10
   MNXM1 + MNXM1106093 → MNXM13 + MNXM1104266  (cytosol_10)
   Genes: HLX51_04165 and HLX51_04185

7972. MNXR189740_c10
   MNXM1104266 + MNXM731586 → MNXM727276 + MNXM726899  (cytosol_10)
   Genes: HLX51_05265

7973. MNXR153108_c10
   MNXM61843 + MNXM726899 → 2 MNXM1 + MNXM7133  (cytosol_10)

7974. MNXR145437_c10
   MNXM1 + MNXM3 + MNXM729132 → MNXM11 + MNXM732890  (cytosol_10)
   Genes: HLX51_01085

7975. MNXR101080_c10
   MNXM732890 → MNXM728294 + MNXM147499  (cytosol_10)
   Genes: HLX51_01085

7976. MNXR190279_c10
   H2O + MNXM728294 → MNXM729302 + MNXM1101868  (cytosol_10)
   Genes: HLX51_00785

7977. MNXR188253_c10
   H2O + MNXM8 + MNXM1101868 → MNXM1 + MNXM10 + MNXM1104385  (cytosol_10)
   Genes: HLX51_04710 or HLX51_09100 or (HLX51_04705 and HLX51_04710 and HLX51_05565)

7978. MNXR149066_c10
   MNXM1 + MNXM10 + MNXM728591 → MNXM8 + MNXM728540  (cytosol_10)
   Genes: HLX51_03375 or HLX51_03980 or HLX51_06325 or HLX51_08350 or HLX51_08415 or HLX51_09190 or HLX51_11220

7979. MNXR149073_c10
   MNXM1 + MNXM728540 + MNXM731940 → MNXM13 + MNXM728595 + MNXM740696  (cytosol_10)
   Genes: HLX51_03375 or HLX51_03980 or HLX51_06325 or HLX51_08350 or HLX51_08415 or HLX51_09190 or HLX51_11220 or HLX51_13975 or HLX51_13985

7980. MNXR152656_c10
   MNXM1 + MNXM738702 + MNXM728595 → MNXM5 + MNXM728731  (cytosol_10)
   Genes: HLX51_03375 or HLX51_03980 or HLX51_06325 or HLX51_08350 or HLX51_08415 or HLX51_09190 or HLX51_11220

7981. MNXR147145_c10
   H2O + MNXM5 + MNXM739946 → 2 MNXM1 + MNXM738702 + MNXM727604  (cytosol_10)
   Genes: HLX51_13265

7982. MNXR145476_c10
   MNXM1 + MNXM741553 → MNXM13 + MNXM806  (cytosol_10)

7983. MNXR104952_c10
   H2O + MNXM735438 + MNXM806 → MNXM729302 + MNXM518 + MNXM732620  (cytosol_10)
   Genes: HLX51_07485 or HLX51_13285

7984. MNXR107662_c10_r
   MNXM1 + MNXM738702 + MNXM518 → MNXM5 + MNXM1686  (cytosol_10)
   Genes: HLX51_06035

7985. MNXR107662_c10
   MNXM5 + MNXM1686 → MNXM1 + MNXM738702 + MNXM518  (cytosol_10)
   Genes: HLX51_06035

7986. MNXR145509_c10
   MNXM1 + MNXM1103553 + MNXM1106057 → MNXM11 + MNXM1104188  (cytosol_10)
   Genes: HLX51_03825

7987. MNXR147133_c10
   MNXM1104188 + MNXM1107957 → MNXM1103285 + MNXM733602  (cytosol_10)
   Genes: HLX51_00365

7988. MNXR146323_c10
   MNXM741334 + MNXM1103285 → H2O + MNXM436 + MNXM729079  (cytosol_10)
   Genes: HLX51_01870 and HLX51_01875

7989. MNXR153326_c10_r
   MNXM40333 + MNXM436 → MNXM3 + MNXM736654  (cytosol_10)
   Genes: HLX51_00115

7990. MNXR154158_c10
   MNXM3 + MNXM1108175 → MNXM1 + MNXM40333 + MNXM1103987  (cytosol_10)

7991. MNXR148076_c10_r
   MNXM1103987 + MNXM1105026 → H2O + MNXM1106813  (cytosol_10)

7992. MNXR148076_c10
   H2O + MNXM1106813 → MNXM1103987 + MNXM1105026  (cytosol_10)

7993. MNXR134274_c10_r
   MNXM1105026 → MNXM1137670  (cytosol_10)

7994. MNXR134274_c10
   MNXM1137670 → MNXM1105026  (cytosol_10)

7995. MNXR173330_c10_r
   MNXM1105026 + MNXM736965 → MNXM1107192 + MNXM1106720  (cytosol_10)
   Genes: HLX51_03200 or HLX51_11945 or HLX51_13790

7996. MNXR148097_c10
   MNXM1107192 + MNXM1106720 → MNXM1137670 + MNXM736965  (cytosol_10)
   Genes: HLX51_03200 or HLX51_11945 or HLX51_13790

7997. MNXR191953_c10
   MNXM3 + MNXM1137670 → MNXM1 + MNXM40333 + MNXM1105858  (cytosol_10)

7998. MNXR195425_c10
   H2O + MNXM1105858 → MNXM9 + MNXM1137670  (cytosol_10)
   Genes: HLX51_02795

7999. MNXR146753_c10
   MNXM1137670 → MNXM1105810  (cytosol_10)

8000. MNXR99591_c10_r
   MNXM1105810 + MNXM1105858 → H2O + MNXM448  (cytosol_10)

8001. MNXR99591_c10
   H2O + MNXM448 → MNXM1105810 + MNXM1105858  (cytosol_10)

8002. MNXR146753_c10_r
   MNXM1105810 → MNXM1137670  (cytosol_10)

8003. MNXR191970_c10_r
   MNXM1105858 + MNXM1137670 → H2O + MNXM1104316  (cytosol_10)

8004. MNXR192036_c10_r
   MNXM1 + MNXM738702 + MNXM1137670 → MNXM5 + MNXM736685  (cytosol_10)
   Genes: HLX51_02945

8005. MNXR106904_c10
   H2O + MNXM5 + MNXM577 → 2 MNXM1 + MNXM738702 + MNXM164  (cytosol_10)
   Genes: HLX51_02785 or HLX51_13210

8006. MNXR102629_c10_r
   MNXM1 + MNXM9 + MNXM164 → H2O + MNXM13 + MNXM5261  (cytosol_10)

8007. MNXR145996_c10_r
   2 MNXM1 + MNXM728294 + MNXM9 + MNXM5261 → H2O + MNXM3 + MNXM320  (cytosol_10)
   Genes: HLX51_13230 and HLX51_13235

8008. MNXR145996_c10
   H2O + MNXM3 + MNXM320 → 2 MNXM1 + MNXM728294 + MNXM9 + MNXM5261  (cytosol_10)
   Genes: HLX51_13230 and HLX51_13235

8009. MNXR101425_c10
   MNXM1 + H2O + MNXM3509 → MNXM729302 + MNXM386  (cytosol_10)
   Genes: HLX51_02580

8010. MNXR97815_c10_r
   MNXM1 + MNXM738702 + MNXM386 → MNXM5 + MNXM772  (cytosol_10)

8011. MNXR106982_c10
   H2O + MNXM5 + MNXM371 → 2 MNXM1 + MNXM738702 + MNXM217  (cytosol_10)
   Genes: HLX51_02785 or HLX51_13210

8012. MNXR153215_c10
   MNXM1 + MNXM1103718 + MNXM730435 → MNXM11 + MNXM730948  (cytosol_10)

8013. MNXR153163_c10
   MNXM3 + MNXM730948 → MNXM1 + MNXM40333 + MNXM1641  (cytosol_10)
   Genes: HLX51_04370

8014. MNXR188381_c10
   MNXM1641 → MNXM1103302 + MNXM1168  (cytosol_10)

8015. MNXR101451_c10
   MNXM738702 + MNXM1168 → H2O + MNXM5 + MNXM606  (cytosol_10)

8016. MNXR146762_c10
   MNXM5 + MNXM737068 → MNXM1 + MNXM738702 + MNXM169454  (cytosol_10)
   Genes: HLX51_02035 or HLX51_02945

8017. MNXR146762_c10_r
   MNXM1 + MNXM738702 + MNXM169454 → MNXM5 + MNXM737068  (cytosol_10)
   Genes: HLX51_02035 or HLX51_02945

8018. MNXR107158_c10
   MNXM5 + MNXM740330 → MNXM1 + MNXM738702 + MNXM461  (cytosol_10)
   Genes: HLX51_02945

8019. MNXR110693_c10
   MNXM1 + MNXM244 → MNXM13 + MNXM75  (cytosol_10)

8020. MNXR95749_c10
   H2O + MNXM8 + MNXM75 → 2 MNXM1 + MNXM10 + MNXM26  (cytosol_10)
   Genes: HLX51_02785 or HLX51_03970 or HLX51_07650 or HLX51_08970 or HLX51_09130 or HLX51_13210

8021. MNXR149056_c10
   MNXM1 + MNXM10 + MNXM728716 → MNXM8 + MNXM728621  (cytosol_10)
   Genes: HLX51_03375 or HLX51_03980 or HLX51_06325 or HLX51_08350 or HLX51_08415 or HLX51_09190 or HLX51_11220

8022. MNXR149063_c10
   MNXM1 + MNXM728621 + MNXM731940 → MNXM13 + MNXM728611 + MNXM740696  (cytosol_10)
   Genes: HLX51_03375 or HLX51_03980 or HLX51_06325 or HLX51_08350 or HLX51_08415 or HLX51_09190 or HLX51_11220 or HLX51_13975 or HLX51_13985

8023. MNXR152680_c10_r
   MNXM1 + MNXM738702 + MNXM728611 → MNXM5 + MNXM725897  (cytosol_10)
   Genes: HLX51_03375 or HLX51_03980 or HLX51_06325 or HLX51_08350 or HLX51_08415 or HLX51_09190 or HLX51_11220

8024. MNXR192036_c10
   MNXM5 + MNXM736685 → MNXM1 + MNXM738702 + MNXM1137670  (cytosol_10)
   Genes: HLX51_02945

8025. MNXR148097_c10_r
   MNXM1137670 + MNXM736965 → MNXM1107192 + MNXM1106720  (cytosol_10)
   Genes: HLX51_03200 or HLX51_11945 or HLX51_13790

8026. MNXR173330_c10
   MNXM1107192 + MNXM1106720 → MNXM1105026 + MNXM736965  (cytosol_10)
   Genes: HLX51_03200 or HLX51_11945 or HLX51_13790

8027. MNXR173331_c10_r
   MNXM736965 + MNXM1105027 → MNXM1107192 + MNXM1106720  (cytosol_10)
   Genes: HLX51_03200 or HLX51_11945 or HLX51_13790

8028. MNXR173331_c10
   MNXM1107192 + MNXM1106720 → MNXM736965 + MNXM1105027  (cytosol_10)
   Genes: HLX51_03200 or HLX51_11945 or HLX51_13790

8029. MNXR101440_c10
   MNXM232 + MNXM1107192 → MNXM46 + MNXM191  (cytosol_10)
   Genes: HLX51_08685

8030. MNXR96100_c10
   MNXM1105732 + MNXM46 → MNXM23 + MNXM1108206  (cytosol_10)
   Genes: HLX51_10500

8031. MNXR192558_c10
   MNXM1108206 + MNXM138 → MNXM1 + MNXM9 + MNXM465  (cytosol_10)
   Genes: HLX51_00080

8032. MNXR101891_c10
   MNXM1 + MNXM738702 + MNXM232 → MNXM5 + MNXM191  (cytosol_10)
   Genes: HLX51_11260

8033. MNXR145250_c10
   MNXM5 + MNXM1103903 → MNXM1 + MNXM738702 + MNXM730402  (cytosol_10)
   Genes: HLX51_02945